Pentose phosphate pathway in Brachyspira pilosicoli (strain ATCC BAA-1826 / 95/1000)
Subsystem of Path2Models BMID000000140433, a genome-scale metabolic model of Brachyspira pilosicoli (strain ATCC BAA-1826 / 95/1000). It holds 22 reactions and 31 genes.
The model assigns no subsystems; reactions are grouped by the KEGG pathway of their KEGG reaction, so a group may be only a fragment of its pathway. Arrows are two-way because the pipeline did not curate directions.

- D-fructofuranose 1,6-bisphosphate(4-) <=> D-glyceraldehyde 3-phosphate + glycerone phosphate in the intracellular. D-fructose-1,6-bisphosphate D-glyceraldehyde-3-phosphate-lyase (glycerone-phosphate-forming) (EC 4.1.2.13), encoded by BP951000_RS07955 or MetaCyc_GHZ5_136_MONOMER or MetaCyc_GHZ5_1608_MONOMER. KEGG R01068, R01070.
- pyruvate + D-glyceraldehyde 3-phosphate <=> 2-dehydro-3-deoxy-6-phosphonato-D-gluconate(3-) in the intracellular. 2-dehydro-3-deoxy-D-gluconate-6-phosphate D-glyceraldehyde-3-phosphate-lyase (EC 4.1.2.-, 4.1.2.14), encoded by BP951000_RS02355. KEGG R05605.
- H(+) + 2-dehydro-3-deoxy-6-phosphonato-D-gluconate(3-) + ADP <=> ATP + 2-dehydro-3-deoxy-D-gluconate in the intracellular. ATP:2-dehydro-3-deoxy-D-gluconate 6-phosphotransferase (EC 2.7.1.45), encoded by MetaCyc_GHZ5_1577_MONOMER. KEGG R01541.
- D-glyceraldehyde 3-phosphate + acetaldehyde <=> 2-deoxy-D-ribofuranose 5-phosphate(2-) in the intracellular. 2-deoxy-D-ribose-5-phosphate acetaldehyde-lyase (D-glyceraldehyde-3-phosphate-forming) (EC 4.1.2.4), encoded by deoC or MetaCyc_GHZ5_1801_MONOMER. KEGG R01066.
- H(+) + 2-deoxy-D-ribofuranose 5-phosphate(2-) + ADP <=> ATP + Deoxyribose in the intracellular. R02750 (EC 2.7.1.15), encoded by rbsK. KEGG R02750.
- 2-deoxy-alpha-D-ribose 1-phosphate(2-) <=> 2-deoxy-D-ribofuranose 5-phosphate(2-) in the intracellular. 2-deoxy-D-ribose 1-phosphate 1,5-phosphomutase (EC 5.4.2.7), encoded by BP951000_RS08415 or MetaCyc_GHZ5_1700_MONOMER. KEGG R02749.
- sedoheptulose 7-phosphate(2-) + D-glyceraldehyde 3-phosphate <=> D-xylulose 5-phosphate(2-) + D-ribose 5-phosphate in the intracellular. Sedoheptulose-7-phosphate:D-glyceraldehyde-3-phosphate glycolaldehyde transferase (EC 2.2.1.1), encoded by BP951000_RS05340 or BP951000_RS05345 or MetaCyc_GHZ5_1086_MONOMER. KEGG R01641.
- H(+) + AMP + 5-phosphoribosyl diphosphate <=> ATP + D-ribose 5-phosphate in the intracellular. ATP:D-ribose-5-phosphate diphosphotransferase (EC 2.7.6.1), encoded by BP951000_RS09500 or MetaCyc_GHZ5_1917_MONOMER. KEGG R01049.
- alpha-D-ribose 1-phosphate(2-) <=> D-ribose 5-phosphate in the intracellular. D-Ribose 1,5-phosphomutase (EC 5.4.2.2, 5.4.2.7), encoded by BP951000_RS08415 or BP951000_RS05710 or MetaCyc_GHZ5_1700_MONOMER. KEGG R01057.
- H(+) + ADP + D-ribose 5-phosphate <=> ATP + beta-D-ribose in the intracellular. ATP:D-ribose 5-phosphotransferase (EC 2.7.1.15), encoded by rbsK. KEGG R01051.
- D-ribulose 5-phosphate(2-) <=> D-ribose 5-phosphate in the intracellular. D-ribose-5-phosphate aldose-ketose-isomerase (EC 5.3.1.20, 5.3.1.6), encoded by rpiB or MetaCyc_GHZ5_179_MONOMER. KEGG R01056.
- D-xylulose 5-phosphate(2-) <=> D-ribulose 5-phosphate(2-) in the intracellular. D-Ribulose-5-phosphate 3-epimerase (EC 5.1.3.1), encoded by rpe or MetaCyc_GHZ5_310_MONOMER. KEGG R01529.
- D-xylulose 5-phosphate(2-) + D-erythrose 4-phosphate(2-) <=> D-glyceraldehyde 3-phosphate + beta-D-fructofuranose 6-phosphate(2-) in the intracellular. D-Fructose 6-phosphate:D-glyceraldehyde-3-phosphate glycolaldehyde transferase (EC 2.2.1.1), encoded by BP951000_RS05340 or BP951000_RS05345 or MetaCyc_GHZ5_1086_MONOMER. KEGG R01067, R01830.
- D-erythrose 4-phosphate(2-) + beta-D-fructofuranose 6-phosphate(2-) <=> sedoheptulose 7-phosphate(2-) + D-glyceraldehyde 3-phosphate in the intracellular. sedoheptulose-7-phosphate:D-glyceraldehyde-3-phosphate glyceronetransferase (EC 2.2.1.2), encoded by fsa or MetaCyc_GHZ5_1094_MONOMER. KEGG R01827, R08575.
- H2O + NADP(+) + D-glyceraldehyde 3-phosphate <=> 2 H(+) + 3-phospho-D-glycerate + NADPH in the intracellular. D-glyceraldehyde 3-phosphate:NADP+ oxidoreductase (EC 1.2.1.9), encoded by MetaCyc_GHZ5_405_MONOMER. KEGG R01058.
- H(+) + D-fructofuranose 1,6-bisphosphate(4-) + ADP <=> ATP + beta-D-fructofuranose 6-phosphate(2-) in the intracellular. ATP:D-fructose-6-phosphate 1-phosphotransferase (EC 2.7.1.11), encoded by pfkA or BP951000_RS04255 or MetaCyc_GHZ5_896_MONOMER. KEGG R00756, R04779.
- H2O + D-fructofuranose 1,6-bisphosphate(4-) <=> beta-D-fructofuranose 6-phosphate(2-) + phosphate in the intracellular. D-Fructose-1,6-bisphosphate 1-phosphohydrolase (EC 3.1.3.11), encoded by BP951000_RS04255 or pfkA or MetaCyc_GHZ5_869_MONOMER. KEGG R00762, R04780.
- beta-D-fructofuranose 6-phosphate(2-) <=> alpha-D-glucose 6-phosphate(2-) in the intracellular. alpha-D-Glucose 6-phosphate ketol-isomerase (EC 5.3.1.9), encoded by BP951000_RS09850 or MetaCyc_GHZ5_1989_MONOMER. KEGG R02740.
- alpha-D-glucose 6-phosphate(2-) <=> beta-D-glucose 6-phosphate(2-) in the intracellular. alpha-D-Glucose 6-phosphate ketol-isomerase (EC 5.1.3.15, 5.3.1.9), encoded by BP951000_RS09850. KEGG R02739.
- H(+) + AMP + D-fructofuranose 1,6-bisphosphate(4-) <=> ADP + beta-D-fructofuranose 6-phosphate(2-) in the intracellular. ADP:D-fructose-6-phosphate 1-phosphotransferase (EC 2.7.1.146), encoded by BP951000_RS04255 or pfkA. KEGG R05805, R09084.
- H(+) + 2-dehydro-D-gluconate + NADPH <=> D-gluconate + NADP(+) in the intracellular. D-gluconate:NADP+ 2-oxidoreductase (EC 1.1.1.215), encoded by MetaCyc_GHZ5_365_MONOMER. KEGG R01739.
- H(+) + 2-phospho-D-glycerate + ADP <=> D-glycerate + ATP in the intracellular. ATP:(R)-glycerate 2-phosphotransferase (EC 2.7.1.165, 2.7.1.31), encoded by MetaCyc_GHZ5_631_MONOMER. KEGG R08572.

Genes: BP951000_RS07955, MetaCyc_GHZ5_136_MONOMER, MetaCyc_GHZ5_1608_MONOMER, pfkA, BP951000_RS04255, MetaCyc_GHZ5_896_MONOMER, MetaCyc_GHZ5_869_MONOMER, BP951000_RS09850, MetaCyc_GHZ5_1989_MONOMER, BP951000_RS02355, rbsK, BP951000_RS08415, MetaCyc_GHZ5_1700_MONOMER, deoC, MetaCyc_GHZ5_1801_MONOMER, BP951000_RS09500, MetaCyc_GHZ5_1917_MONOMER, BP951000_RS05710, BP951000_RS05340, BP951000_RS05345, MetaCyc_GHZ5_1086_MONOMER, rpiB, MetaCyc_GHZ5_179_MONOMER, rpe, MetaCyc_GHZ5_310_MONOMER, fsa, MetaCyc_GHZ5_1094_MONOMER, MetaCyc_GHZ5_365_MONOMER, MetaCyc_GHZ5_405_MONOMER, MetaCyc_GHZ5_1577_MONOMER, MetaCyc_GHZ5_631_MONOMER